Halomonas_elongata_ModelV3 (EnuhBlaise/Halomonas-elongata-Genome-Scale-Model): PHAs Metabolism
Organism: Halomonas elongata
24 reactions and 2 genes.
The model file names no subsystems; reactions are grouped by the subsystem or pathway that their identifiers have in BiGG, VMH, KEGG or MetaCyc, so a group may be only a fragment of its pathway.

1. 3 Hydroxyacyl ACPCoA Transacylase (3HAACOAT100)
   (R)-3-Hydroxydecanoyl-[acyl-carrier protein] + Coenzyme A ⇌ Acyl carrier protein + (R)-Hydroxydecanoyl-CoA  (cytosol)

2. 3 Hydroxyacyl ACPCoA Transacylase (3HAACOAT120)
   (R)-3-Hydroxydodecanoyl-[acyl-carrier protein] + Coenzyme A ⇌ Acyl carrier protein + (R)-3-Hydroxydodecanoyl-CoA  (cytosol)

3. 3 Hydroxyacyl ACPCoA Transacylase (3HAACOAT140)
   (R)-3-Hydroxytetradecanoyl-[acyl-carrier protein] + Coenzyme A ⇌ Acyl carrier protein + (R)-3-hydroxytetradecanoyl-coa  (cytosol)

4. 3 Hydroxyacyl ACPCoA Transacylase (3HAACOAT60)
   (R)-3-Hydroxyhexanoyl-[acyl-carrier protein] + Coenzyme A ⇌ Acyl carrier protein + (R)-Hydroxyhexanoyl-CoA  (cytosol)

5. 3 Hydroxyacyl ACPCoA Transacylase (3HAACOAT80)
   (R)-3-Hydroxyoctanoyl-[acyl-carrier protein] + Coenzyme A ⇌ Acyl carrier protein + (R)-Hydroxyoctanoyl-CoA  (cytosol)

6. PHAPC80
   (R)-Hydroxyoctanoyl-CoA + Medium-chain length Polyhydroxyalkanoate growing. → Coenzyme A + C8:0-Medium-chain length Polyhydroxyalkanoate.  (cytosol)
   Genes: fig_6666666_879901_peg_502

7. DPHAPC80
   Coenzyme A + C8:0-Medium-chain length Polyhydroxyalkanoate. → (R)-Hydroxyoctanoyl-CoA + Medium-chain length Polyhydroxyalkanoate growing.  (cytosol)

8. 3R  3 Hydroxyacyl CoANADP oxidoreductase (RHACOAR80), EC 1.1.1.36
   3-Oxooctanoyl-CoA + H+ + Nicotinamide adenine dinucleotide phosphate - reduced ⇌ Nicotinamide adenine dinucleotide phosphate + (R)-Hydroxyoctanoyl-CoA  (cytosol)
   Genes: fig_6666666_879901_peg_1976

9. PHAPC100
   (R)-Hydroxydecanoyl-CoA + Medium-chain length Polyhydroxyalkanoate growing. → Coenzyme A + C10:0-Medium-chain length Polyhydroxyalkanoate.  (cytosol)
   Genes: fig_6666666_879901_peg_502

10. DPHAPC100
   Coenzyme A + C10:0-Medium-chain length Polyhydroxyalkanoate. → (R)-Hydroxydecanoyl-CoA + Medium-chain length Polyhydroxyalkanoate growing.  (cytosol)

11. 3R  3 Hydroxyacyl CoANADP oxidoreductase (RHACOAR100), EC 1.1.1.36
   3-Oxodecanoyl-CoA + H+ + Nicotinamide adenine dinucleotide phosphate - reduced ⇌ Nicotinamide adenine dinucleotide phosphate + (R)-Hydroxydecanoyl-CoA  (cytosol)
   Genes: fig_6666666_879901_peg_1976

12. PHAPC120
   (R)-3-Hydroxydodecanoyl-CoA + Medium-chain length Polyhydroxyalkanoate growing. → Coenzyme A + C12:0-Medium-chain length Polyhydroxyalkanoate.  (cytosol)
   Genes: fig_6666666_879901_peg_502

13. DPHAPC120
   Coenzyme A + C12:0-Medium-chain length Polyhydroxyalkanoate. → (R)-3-Hydroxydodecanoyl-CoA + Medium-chain length Polyhydroxyalkanoate growing.  (cytosol)

14. R  Hydroxyacyl CoANADP oxidoreductase (RHACOAR120)
   3-Oxododecanoyl-CoA + H+ + Nicotinamide adenine dinucleotide phosphate - reduced ⇌ Nicotinamide adenine dinucleotide phosphate + (R)-3-Hydroxydodecanoyl-CoA  (cytosol)
   Genes: fig_6666666_879901_peg_1976

15. PHAPC121
   (R)-Hydroxydodecanoyl-5-en-CoA + Medium-chain length Polyhydroxyalkanoate growing. → Coenzyme A + C12:1-Medium-chain length Polyhydroxyalkanoate.  (cytosol)
   Genes: fig_6666666_879901_peg_502

16. DPHAPC121
   Coenzyme A + C12:1-Medium-chain length Polyhydroxyalkanoate. → (R)-Hydroxydodecanoyl-5-en-CoA + Medium-chain length Polyhydroxyalkanoate growing.  (cytosol)

17. PHAPC140
   (R)-3-hydroxytetradecanoyl-coa + Medium-chain length Polyhydroxyalkanoate growing. → Coenzyme A + C14:0-Medium-chain length Polyhydroxyalkanoate.  (cytosol)
   Genes: fig_6666666_879901_peg_502

18. DPHAPC140
   Coenzyme A + C14:0-Medium-chain length Polyhydroxyalkanoate. → (R)-3-hydroxytetradecanoyl-coa + Medium-chain length Polyhydroxyalkanoate growing.  (cytosol)

19. 3R  3 Hydroxyacyl CoANADP oxidoreductase (RHACOAR140), EC 1.1.1.36
   3-Oxotetradecanoyl-CoA + H+ + Nicotinamide adenine dinucleotide phosphate - reduced ⇌ Nicotinamide adenine dinucleotide phosphate + (R)-3-hydroxytetradecanoyl-coa  (cytosol)
   Genes: fig_6666666_879901_peg_1976

20. PHAPC141
   (R)-3-hydroxy-cis-myristol-7-eoyl-CoA + Medium-chain length Polyhydroxyalkanoate growing. → Coenzyme A + C14:1-Medium-chain length Polyhydroxyalkanoate.  (cytosol)
   Genes: fig_6666666_879901_peg_502

21. DPHAPC141
   Coenzyme A + C14:1-Medium-chain length Polyhydroxyalkanoate. → (R)-3-hydroxy-cis-myristol-7-eoyl-CoA + Medium-chain length Polyhydroxyalkanoate growing.  (cytosol)

22. PHAPC60
   (R)-Hydroxyhexanoyl-CoA + Medium-chain length Polyhydroxyalkanoate growing. → Coenzyme A + C6:0-Medium-chain length Polyhydroxyalkanoate  (cytosol)
   Genes: fig_6666666_879901_peg_502

23. DPHAPC60
   Coenzyme A + C6:0-Medium-chain length Polyhydroxyalkanoate → (R)-Hydroxyhexanoyl-CoA + Medium-chain length Polyhydroxyalkanoate growing.  (cytosol)

24. 3R  3 Hydroxyacyl CoANADP oxidoreductase (RHACOAR60), EC 1.1.1.36
   3-Oxohexanoyl-CoA + H+ + Nicotinamide adenine dinucleotide phosphate - reduced ⇌ Nicotinamide adenine dinucleotide phosphate + (R)-Hydroxyhexanoyl-CoA  (cytosol)
   Genes: fig_6666666_879901_peg_1976